Bacteroides fragilis YCH46 SEED model (ModelSEED/ProjectNotebooks): Riboflavin, FMN and FAD metabolism
Organism: Bacteroides fragilis YCH46
8 reactions and 5 genes.

reaction | equation | compartment | EC | gene rule | PMID
rxn00300: GTP 7,8-8,9-dihydrolase (pyrophosphate-forming) | 3 H2O + GTP -> PPi + Formate + H+ + 2,5-Diamino-6-(5'-phosphoribosylamino)-4-pyrimidineone | cytosol | 3.5.4.25 | peg.757 | -
rxn02475: 2,5-Diamino-6-hydroxy-4-(5-phosphoribosylamino)-pyrimidine | H2O + H+ + 2,5-Diamino-6-(5'-phosphoribosylamino)-4-pyrimidineone -> NH3 + 5-Amino-6--5-phosphoribosylaminouracil | cytosol | 3.5.4.26 | peg.273 | -
rxn02474: 5-amino-6-(5-phosphoribitylamino)uracil:NADP+ 1'-oxidoreductase | NADP + 5-Amino-6--5-phosphoribitylaminouracil <-> NADPH + H+ + 5-Amino-6--5-phosphoribosylaminouracil | cytosol | 1.1.1.193 | peg.273 | -
rxn05040: 3,4-Dihydroxy-2-butanone 4-phosphate synthase | D-Ribulose5-phosphate -> Formate + H+ + 3-4-dihydroxy-2-butanone4-phosphate | cytosol | 4.1.99.12 | peg.757 | -
rxn03080: 6,7-Dimethyl-8-(1-D-ribityl)lumazine:6,7-dimethyl-8-(1-D-ribityl) | 4--1-D-Ribitylamino-5-aminouracil + 3-4-dihydroxy-2-butanone4-phosphate <-> 2 H2O + Phosphate + H+ + 6-7-Dimethyl-8--1-D-ribityllumazine | cytosol | 2.5.1.9 | peg.1008 | -
rxn00048: 6,7-Dimethyl-8-(1-D-ribityl)lumazine:6,7-dimethyl-8-(1-D-ribityl) | 2 6-7-Dimethyl-8--1-D-ribityllumazine -> Riboflavin + 4--1-D-Ribitylamino-5-aminouracil | cytosol | 2.5.1.9 | peg.3143 | -
rxn00392: ATP:riboflavin 5'-phosphotransferase | ATP + Riboflavin <-> ADP + FMN | cytosol | 2.7.1.26 | peg.4335 | -
rxn00122: ATP:FMN adenylyltransferase | ATP + FMN -> PPi + FAD | cytosol | 2.7.7.2 | peg.4335 | -